Oscillatoria-nigro-viridis (paromita98/RECONSTRUCTION-OF-GENOME-SCALE-METABOLIC-MODEL): icosapentaenoate biosynthesis III (8-desaturase, mammals)
Organism: an organism or community that the file does not name
33 reactions.

1. Butanoate:CoA ligase (AMP-forming) (rxn00873_c0), EC 6.2.1.3
   ATP + CoA + Butyrate => PPi + H+ + AMP + Butyryl-CoA  (cytosol)

2. Palmitate:CoA ligase (AMP-forming) (rxn00947_c0), EC 6.2.1.3
   ATP + CoA + Palmitate => PPi + H+ + AMP + Palmitoyl-CoA  (cytosol)

3. FACOAL140(ISO) (rxn05247_c0), EC 6.2.1.3
   ATP + CoA + fa1 => PPi + AMP + fa1coa  (cytosol)

4. FACOAL150(anteiso) (rxn05248_c0), EC 6.2.1.3
   ATP + CoA + fa4 => PPi + AMP + fa4coa  (cytosol)

5. FACOAL150(ISO) (rxn05249_c0), EC 6.2.1.3
   ATP + CoA + fa3 => PPi + AMP + fa3coa  (cytosol)

6. FACOAL160(ISO) (rxn05250_c0), EC 6.2.1.3
   ATP + CoA + fa6 => PPi + AMP + fa6coa  (cytosol)

7. FACOAL170(anteiso) (rxn05251_c0), EC 6.2.1.3
   ATP + CoA + fa12 => PPi + AMP + fa12coa  (cytosol)

8. FACOAL170(ISO) (rxn05252_c0), EC 6.2.1.3
   ATP + CoA + fa11 => PPi + AMP + fa11coa  (cytosol)

9. acyl-coenzyme A ligase (rxn05736_c0), EC 6.2.1.3
   ATP + CoA + Myristic acid => PPi + H+ + AMP + Myristoyl-CoA  (cytosol)

10. fatty-acid-CoA ligase (decanoate transport via vectoral Co-A coupling) (rxn08448_c0), EC 6.2.1.3
   ATP [cytosol] + CoA [cytosol] + H+ [extracellular space] + Decanoate [extracellular space] => PPi [cytosol] + 2 H+ [cytosol] + AMP [cytosol] + Decanoyl-CoA [cytosol]

11. fatty-acid-CoA ligase (dodecanoate transport via vectoral Co-A coupling) (rxn08449_c0), EC 6.2.1.3
   ATP [cytosol] + CoA [cytosol] + H+ [extracellular space] + ddca [extracellular space] => PPi [cytosol] + 2 H+ [cytosol] + AMP [cytosol] + Lauroyl-CoA [cytosol]

12. fatty-acid-CoA ligase (tetradecanoate transport via vectoral Co-A coupling) (rxn08450_c0), EC 6.2.1.3
   ATP [cytosol] + CoA [cytosol] + H+ [extracellular space] + Myristic acid [extracellular space] => PPi [cytosol] + 2 H+ [cytosol] + AMP [cytosol] + Myristoyl-CoA [cytosol]

13. fatty-acid-CoA ligase (tetradecenoate transport via vectoral Co-A coupling) (rxn08451_c0), EC 6.2.1.3
   ATP [cytosol] + CoA [cytosol] + H+ [extracellular space] + tetradecenoate [extracellular space] => PPi [cytosol] + H+ [cytosol] + AMP [cytosol] + Tetradecenoyl-CoA [cytosol]

14. fatty-acid-CoA ligase (hexadecanoate transport via vectoral Co-A coupling) (rxn08452_c0), EC 6.2.1.3
   ATP [cytosol] + CoA [cytosol] + H+ [extracellular space] + Palmitate [extracellular space] => PPi [cytosol] + 2 H+ [cytosol] + AMP [cytosol] + Palmitoyl-CoA [cytosol]

15. fatty-acid-CoA ligase (hexadecenoate transport via vectoral Co-A coupling) (rxn08453_c0), EC 6.2.1.3
   ATP [cytosol] + CoA [cytosol] + H+ [extracellular space] + hexadecenoate [extracellular space] => PPi [cytosol] + H+ [cytosol] + AMP [cytosol] + Hexadecenoyl-CoA [cytosol]

16. fatty-acid-CoA ligase (octadecanoate transport via vectoral Co-A coupling) (rxn08454_c0), EC 6.2.1.3
   ATP [cytosol] + CoA [cytosol] + H+ [extracellular space] + ocdca [extracellular space] => PPi [cytosol] + 2 H+ [cytosol] + AMP [cytosol] + strcoa [cytosol]

17. fatty-acid-CoA ligase (octadecenoate transport via vectoral Co-A coupling) (rxn08455_c0), EC 6.2.1.3
   ATP [cytosol] + CoA [cytosol] + H+ [extracellular space] + octadecenoate [extracellular space] => PPi [cytosol] + H+ [cytosol] + AMP [cytosol] + Octadecenoyl-CoA [cytosol]

18. fatty-acid-CoA ligase (hexanoate transport via vectoral Co-A coupling) (rxn08456_c0), EC 6.2.1.3
   ATP [cytosol] + CoA [cytosol] + H+ [extracellular space] + Hexanoate [extracellular space] => PPi [cytosol] + 2 H+ [cytosol] + AMP [cytosol] + Hexanoyl-CoA [cytosol]

19. fatty-acid-CoA ligase (octanoate transport via vectoral Co-A coupling) (rxn08457_c0), EC 6.2.1.3
   ATP [cytosol] + CoA [cytosol] + H+ [extracellular space] + octanoate [extracellular space] => PPi [cytosol] + 2 H+ [cytosol] + AMP [cytosol] + Octanoyl-CoA [cytosol]

20. octanoyl-CoA ligase (rxn09444_c0), EC 6.2.1.3
   ATP + CoA + octanoate => PPi + H+ + AMP + Octanoyl-CoA  (cytosol)

21. fatty-acid--CoA ligase (octadecynoate) (rxn09447_c0), EC 6.2.1.3
   ATP + CoA + octadecynoate => PPi + AMP + Octadecynoyl-CoA  (cytosol)

22. acyl-coenzyme A ligase (rxn09449_c0), EC 6.2.1.3
   ATP + CoA + ocdca => PPi + H+ + AMP + strcoa  (cytosol)

23. acyl-coenzyme A ligase (rxn09452_c0), EC 6.2.1.3
   ATP + CoA + ddca => PPi + H+ + AMP + Lauroyl-CoA  (cytosol)

24. fatty-acid--CoA ligase (decanoate), peroxisomal (rxn09453_c0), EC 6.2.1.3
   ATP + CoA + Decanoate => PPi + H+ + AMP + Decanoyl-CoA  (cytosol)

25. fatty-acid--CoA ligase (Iso-C16:1) (rxn10019_c0), EC 6.2.1.3
   ATP + CoA + Fatty acid (Iso-C16:1) <=> PPi + H+ + AMP + Iso-C16:1 CoA  (cytosol)

26. fatty-acid--CoA ligase (anteiso-C17:1) (rxn10020_c0), EC 6.2.1.3
   ATP + CoA + Fatty acid (Anteiso-C17:1) <=> PPi + H+ + AMP + Anteiso-C17:1 CoA  (cytosol)

27. fatty-acid--CoA ligase (Iso-C17:1) (rxn10021_c0), EC 6.2.1.3
   ATP + CoA + Fatty acid (Iso-C17:1) <=> PPi + H+ + AMP + Iso-C17:1 CoA  (cytosol)

28. fatty-acid--CoA ligase (Iso-C14:0) (rxn10404_c0), EC 6.2.1.3
   ATP + CoA + fa1 => PPi + AMP + Iso-C14:0 CoA  (cytosol)

29. fatty-acid--CoA ligase (anteiso-C15:0) (rxn10405_c0), EC 6.2.1.3
   ATP + CoA + fa4 => PPi + AMP + Anteiso-C15:0 CoA  (cytosol)

30. fatty-acid--CoA ligase (Iso-C15:0) (rxn10406_c0), EC 6.2.1.3
   ATP + CoA + fa3 => PPi + AMP + Iso-C15:0 CoA  (cytosol)

31. fatty-acid--CoA ligase (Iso-C16:0) (rxn10407_c0), EC 6.2.1.3
   ATP + CoA + fa6 => PPi + AMP + Iso-C16:0 CoA  (cytosol)

32. fatty-acid--CoA ligase (Iso-C17:0) (rxn10409_c0), EC 6.2.1.3
   ATP + CoA + fa11 => PPi + AMP + Iso-C17:0 CoA  (cytosol)

33. acyl coa transferase (c18:1(c9)) (rxn12282_c0), EC 6.2.1.3
   ATP + CoA + Oleate => PPi + H+ + AMP + cis-octadec-9-enoyl-coa  (cytosol)